Transport, periplasmatic in Escherichia coli KTE119 (part 4 of 6)
Subsystem of AGORA2 Escherichia coli KTE119, a genome-scale metabolic model of Escherichia coli KTE119, version 2.01. It holds 1162 reactions.

- ATP [cytosol] + Glycyl-L-asparagine [periplasm] + H2O [cytosol] => ADP [cytosol] + Glycyl-L-asparagine [cytosol] + H+ [cytosol] + phosphate [cytosol]. Glycyl-L-asparagine transport via ABC system, periplasmatic, no gene assigned.
- Glycyl-L-aspartate [extracellular space] <=> Glycyl-L-aspartate [periplasm]. Glycyl-L-aspartate diffusion extracellular to periplasm, no gene assigned.
- ATP [cytosol] + Glycyl-L-aspartate [periplasm] + H2O [cytosol] => ADP [cytosol] + Glycyl-L-aspartate [cytosol] + H+ [cytosol] + phosphate [cytosol]. Glycyl-L-aspartate transport via ABC system, periplasmatic, no gene assigned.
- glycine betaine [extracellular space] <=> glycine betaine [periplasm]. glycine betaine diffusion extracellular to periplasm, no gene assigned.
- ATP [cytosol] + glycine betaine [periplasm] + H2O [cytosol] => ADP [cytosol] + glycine betaine [cytosol] + H+ [cytosol] + phosphate [cytosol]. Glycine betaine transport via ABC system, periplasmatic, no gene assigned.
- glycine betaine [periplasm] + H+ [periplasm] <=> glycine betaine [cytosol] + H+ [cytosol]. Glycine betaine transport via proton symport, reversible, periplasmatic, no gene assigned.
- Glycerol 3-phosphate [extracellular space] <=> Glycerol 3-phosphate [periplasm]. Glycerol 3-phosphate diffusion extracellular to periplasm, no gene assigned.
- ATP [cytosol] + Glycerol 3-phosphate [periplasm] + H2O [cytosol] => ADP [cytosol] + Glycerol 3-phosphate [cytosol] + H+ [cytosol] + phosphate [cytosol]. sn-Glycerol 3-phosphate transport via ABC system, periplasmatic (EC 3.6.3.20), no gene assigned.
- Glycerol 3-phosphate [periplasm] + H+ [periplasm] => Glycerol 3-phosphate [cytosol] + H+ [cytosol]. glycerol-3-phosphate transport in via proton symport irreversible, periplasmatic, no gene assigned.
- glycolate [extracellular space] <=> glycolate [periplasm]. glycolate diffusion extracellular to periplasm, no gene assigned.
- glycolate [periplasm] + H+ [periplasm] <=> glycolate [cytosol] + H+ [cytosol]. glycolate transport via proton symport, reversible, periplasmatic, no gene assigned.
- Gly-Cys [extracellular space] <=> Gly-Cys [periplasm]. Gly-Cys diffusion extracellular to periplasm, no gene assigned.
- ATP [cytosol] + Gly-Cys [periplasm] + H2O [cytosol] => ADP [cytosol] + Gly-Cys [cytosol] + H+ [cytosol] + phosphate [cytosol]. Gly-Cys ABC transporter, periplasmatic, no gene assigned.
- Glycerol [extracellular space] <=> Glycerol [periplasm]. Glycerol diffusion extracellular to periplasm, no gene assigned.
- Glycerol [cytosol] <=> Glycerol [periplasm]. Glycerol Transport via Channel, periplasmatic, no gene assigned.
- Glycyl-L-glutamine [extracellular space] <=> Glycyl-L-glutamine [periplasm]. Glycyl-L-glutamine diffusion extracellular to periplasm, no gene assigned.
- ATP [cytosol] + Glycyl-L-glutamine [periplasm] + H2O [cytosol] => ADP [cytosol] + Glycyl-L-glutamine [cytosol] + H+ [cytosol] + phosphate [cytosol]. Glycyl-L-glutamine transport via ABC system, periplasmatic, no gene assigned.
- Glycyl-L-glutamate [extracellular space] <=> Glycyl-L-glutamate [periplasm]. Glycyl-L-glutamate diffusion extracellular to periplasm, no gene assigned.
- ATP [cytosol] + Glycyl-L-glutamate [periplasm] + H2O [cytosol] => ADP [cytosol] + Glycyl-L-glutamate [cytosol] + H+ [cytosol] + phosphate [cytosol]. Glycyl-L-glutamate transport via ABC system, periplasmatic, no gene assigned.
- Glycylleucine [extracellular space] <=> Glycylleucine [periplasm]. Glycylleucine diffusion extracellular to periplasm, no gene assigned.
- Glycylleucine [periplasm] + H+ [periplasm] => Glycylleucine [cytosol] + H+ [cytosol]. Transport of Glycylleucine by the Apical Pept1 Amino Acid Transporters, periplasmatic, no gene assigned.
- Glycyl-L-methionine [extracellular space] <=> Glycyl-L-methionine [periplasm]. Glycyl-L-methionine diffusion extracellular to periplasm, no gene assigned.
- ATP [cytosol] + Glycyl-L-methionine [periplasm] + H2O [cytosol] => ADP [cytosol] + Glycyl-L-methionine [cytosol] + H+ [cytosol] + phosphate [cytosol]. Glycyl-L-methionine transport via ABC system, periplasmatic, no gene assigned.
- Glycylphenylalanine [extracellular space] <=> Glycylphenylalanine [periplasm]. Glycylphenylalanine diffusion extracellular to periplasm, no gene assigned.
- ATP [cytosol] + Glycylphenylalanine [periplasm] + H2O [cytosol] => ADP [cytosol] + Glycylphenylalanine [cytosol] + H+ [cytosol] + phosphate [cytosol]. Glycyl-L-phenylalanine transport via ABC system, periplasmatic, no gene assigned.
- Glycylproline [extracellular space] <=> Glycylproline [periplasm]. Glycylproline diffusion extracellular to periplasm, no gene assigned.
- ATP [cytosol] + Glycylproline [periplasm] + H2O [cytosol] => ADP [cytosol] + Glycylproline [cytosol] + H+ [cytosol] + phosphate [cytosol]. Glycyl-L-proline transport via ABC system, periplasmatic, no gene assigned.
- Glycyl-L-tyrosine [extracellular space] <=> Glycyl-L-tyrosine [periplasm]. Glycyl-L-tyrosine diffusion extracellular to periplasm, no gene assigned.
- ATP [cytosol] + Glycyl-L-tyrosine [periplasm] + H2O [cytosol] => ADP [cytosol] + Glycyl-L-tyrosine [cytosol] + H+ [cytosol] + phosphate [cytosol]. Glycyl-L-tyrosine transport via ABC system, periplasmatic, no gene assigned.
- Glycine [extracellular space] <=> Glycine [periplasm]. Glycine diffusion extracellular to periplasm, no gene assigned.
- Glycine [periplasm] + H+ [periplasm] <=> Glycine [cytosol] + H+ [cytosol]. Glycine Reversible Transport via Proton Symport, periplasmatic, no gene assigned.
- Gemfibrozil 1-O-Beta-Glucuronide [extracellular space] <=> Gemfibrozil 1-O-Beta-Glucuronide [periplasm]. Gemfibrozil 1-O-Beta-Glucuronide diffusion extracellular to periplasm, no gene assigned.
- Gemfibrozil 1-O-Beta-Glucuronide [periplasm] + H+ [periplasm] => Gemfibrozil 1-O-Beta-Glucuronide [cytosol] + H+ [cytosol]. Glucuronate transport in via proton symport Gemfibrozil 1-O-Beta-Glucuronide, periplasmatic, no gene assigned.
- M3 Glucuronide [extracellular space] <=> M3 Glucuronide [periplasm]. M3 Glucuronide diffusion extracellular to periplasm, no gene assigned.
- M3 Glucuronide [periplasm] + H+ [periplasm] => M3 Glucuronide [cytosol] + H+ [cytosol]. Glucuronate transport in via proton symport M3 Glucuronide, periplasmatic, no gene assigned.
- Gemfibrozil M3 (Benzoic Acid Metabolite) [cytosol] => Gemfibrozil M3 (Benzoic Acid Metabolite) [periplasm]. beta-glucuronidase reaction product export Gemfibrozil M3 (Benzoic Acid Metabolite), periplasmatic, no gene assigned.
- Gemfibrozil M3 (Benzoic Acid Metabolite) [extracellular space] <=> Gemfibrozil M3 (Benzoic Acid Metabolite) [periplasm]. Gemfibrozil M3 (Benzoic Acid Metabolite) diffusion extracellular to periplasm, no gene assigned.
- M2 Glucuronide [extracellular space] <=> M2 Glucuronide [periplasm]. M2 Glucuronide diffusion extracellular to periplasm, no gene assigned.
- M2 Glucuronide [periplasm] + H+ [periplasm] => M2 Glucuronide [cytosol] + H+ [cytosol]. Glucuronate transport in via proton symport M2 Glucuronide, periplasmatic, no gene assigned.
- Gemfibrozil M2 (Benzyl Alcohol Metabolite) [cytosol] => Gemfibrozil M2 (Benzyl Alcohol Metabolite) [periplasm]. beta-glucuronidase reaction product export Gemfibrozil M2 (Benzyl Alcohol Metabolite), periplasmatic, no gene assigned.
- Gemfibrozil M2 (Benzyl Alcohol Metabolite) [extracellular space] <=> Gemfibrozil M2 (Benzyl Alcohol Metabolite) [periplasm]. Gemfibrozil M2 (Benzyl Alcohol Metabolite) diffusion extracellular to periplasm, no gene assigned.
- M1 Glucuronide [extracellular space] <=> M1 Glucuronide [periplasm]. M1 Glucuronide diffusion extracellular to periplasm, no gene assigned.
- M1 Glucuronide [periplasm] + H+ [periplasm] => M1 Glucuronide [cytosol] + H+ [cytosol]. Glucuronate transport in via proton symport M1 Glucuronide, periplasmatic, no gene assigned.
- Gemfibrozil M1 (4-Ring Hydroxylated Metabolite) [cytosol] => Gemfibrozil M1 (4-Ring Hydroxylated Metabolite) [periplasm]. beta-glucuronidase reaction product export Gemfibrozil M1 (4-Ring Hydroxylated Metabolite), periplasmatic, no gene assigned.
- Gemfibrozil M1 (4-Ring Hydroxylated Metabolite) [extracellular space] <=> Gemfibrozil M1 (4-Ring Hydroxylated Metabolite) [periplasm]. Gemfibrozil M1 (4-Ring Hydroxylated Metabolite) diffusion extracellular to periplasm, no gene assigned.
- Gemfibrozil [cytosol] => Gemfibrozil [periplasm]. beta-glucuronidase reaction product export Gemfibrozil, periplasmatic, no gene assigned.
- Gemfibrozil [extracellular space] <=> Gemfibrozil [periplasm]. Gemfibrozil diffusion extracellular to periplasm, no gene assigned.
- Guanosine [extracellular space] <=> Guanosine [periplasm]. Guanosine diffusion extracellular to periplasm, no gene assigned.
- Guanosine [periplasm] + H+ [periplasm] <=> Guanosine [cytosol] + H+ [cytosol]. Guanosine Transport in via Proton Symport Reversible, periplasmatic, no gene assigned.
- glucuronide-thiomethyl-acetaminophen conjugate [extracellular space] <=> glucuronide-thiomethyl-acetaminophen conjugate [periplasm]. glucuronide-thiomethyl-acetaminophen conjugate diffusion extracellular to periplasm, no gene assigned.
- glucuronide-thiomethyl-acetaminophen conjugate [periplasm] + H+ [periplasm] => glucuronide-thiomethyl-acetaminophen conjugate [cytosol] + H+ [cytosol]. Glucuronate transport in via proton symport glucuronide-thiomethyl-acetaminophen conjugate, periplasmatic, no gene assigned.
- H2O [extracellular space] <=> H2O [periplasm]. Water diffusion extracellular to periplasm, no gene assigned.
- H2O [periplasm] <=> H2O [cytosol]. H2O Transport via Diffusion, periplasmatic, no gene assigned.
- Hydrogen [cytosol] <=> Hydrogen [periplasm]. hydrogen transport, periplasmatic, no gene assigned.
- Hydrogen [extracellular space] <=> Hydrogen [periplasm]. Hydrogen diffusion extracellular to periplasm, no gene assigned.
- Hexadecanoate (n-C16:0) [extracellular space] <=> Hexadecanoate (n-C16:0) [periplasm]. Hexadecanoate (n-C16:0) diffusion extracellular to periplasm, no gene assigned.
- H+ [periplasm] + Hexadecanoate (n-C16:0) [periplasm] => H+ [cytosol] + Hexadecanoate (n-C16:0) [cytosol]. Hexadecanoate transport via proton symport, periplasmatic, no gene assigned.
- hexanesulfonate [extracellular space] <=> hexanesulfonate [periplasm]. hexanesulfonate diffusion extracellular to periplasm, no gene assigned.
- ATP [cytosol] + H2O [cytosol] + hexanesulfonate [periplasm] => ADP [cytosol] + H+ [cytosol] + hexanesulfonate [cytosol] + phosphate [cytosol]. hexanesulfonate transport via ABC system, periplasmatic, no gene assigned.
- ATP [cytosol] + H2O [cytosol] + Hg2+ [cytosol] => ADP [cytosol] + H+ [cytosol] + Hg2+ [periplasm] + phosphate [cytosol]. Mercury (Hg+2) ABC transporter, periplasmatic, no gene assigned.
- Hg2+ [extracellular space] <=> Hg2+ [periplasm]. Hg2+ diffusion extracellular to periplasm, no gene assigned.
- L-histidine [extracellular space] <=> L-histidine [periplasm]. L-histidine diffusion extracellular to periplasm, no gene assigned.
- L-histidine [cytosol] <=> L-histidine [periplasm]. Transport of L-Histidine by Y+ Transporter, periplasmatic, no gene assigned.
- ATP [cytosol] + H2O [cytosol] + L-histidine [periplasm] => ADP [cytosol] + H+ [cytosol] + L-histidine [cytosol] + phosphate [cytosol]. L-histidine transport via ABC system, periplasmatic (EC 3.6.3.21), no gene assigned.
- H+ [periplasm] + L-histidine [periplasm] => H+ [cytosol] + L-histidine [cytosol]. L histidine transport in via proton symport, periplasmatic, no gene assigned.
- Hesperetin 3,7-Diglucuronide [extracellular space] <=> Hesperetin 3,7-Diglucuronide [periplasm]. Hesperetin 3,7-Diglucuronide diffusion extracellular to periplasm, no gene assigned.
- H+ [periplasm] + Hesperetin 3,7-Diglucuronide [periplasm] => H+ [cytosol] + Hesperetin 3,7-Diglucuronide [cytosol]. Glucuronate transport in via proton symport Hesperetin 3 7-Diglucuronide, periplasmatic, no gene assigned.
- Hesperetin 3-O-Glucuronide 7-Sulfate [extracellular space] <=> Hesperetin 3-O-Glucuronide 7-Sulfate [periplasm]. Hesperetin 3-O-Glucuronide 7-Sulfate diffusion extracellular to periplasm, no gene assigned.
- H+ [periplasm] + Hesperetin 3-O-Glucuronide 7-Sulfate [periplasm] => H+ [cytosol] + Hesperetin 3-O-Glucuronide 7-Sulfate [cytosol]. Glucuronate transport in via proton symport Hesperetin 3-O-Glucuronide 7-Sulfate, periplasmatic, no gene assigned.
- Hesperetin 3-O-Glucuronide (Aglycone Of Hesperidin) [extracellular space] <=> Hesperetin 3-O-Glucuronide (Aglycone Of Hesperidin) [periplasm]. Hesperetin 3-O-Glucuronide (Aglycone Of Hesperidin) diffusion extracellular to periplasm, no gene assigned.
- H+ [periplasm] + Hesperetin 3-O-Glucuronide (Aglycone Of Hesperidin) [periplasm] => H+ [cytosol] + Hesperetin 3-O-Glucuronide (Aglycone Of Hesperidin) [cytosol]. Glucuronate transport in via proton symport Hesperetin 3-O-Glucuronide (Aglycone Of Hesperidin), periplasmatic, no gene assigned.
- Hesperetin 3-O-Glucuronide (Aglycone Of Hesperidin) [cytosol] => Hesperetin 3-O-Glucuronide (Aglycone Of Hesperidin) [periplasm]. beta-glucuronidase reaction product export Hesperetin 3-O-Glucuronide (Aglycone Of Hesperidin), periplasmatic, no gene assigned.
- Hesperetin 3-O-Sulfate [cytosol] => Hesperetin 3-O-Sulfate [periplasm]. beta-glucuronidase reaction product export Hesperetin 3-O-Sulfate, periplasmatic, no gene assigned.
- Hesperetin 3-O-Sulfate [extracellular space] <=> Hesperetin 3-O-Sulfate [periplasm]. Hesperetin 3-O-Sulfate diffusion extracellular to periplasm, no gene assigned.
- Hesperetin 7-O-Glucuronide 3-Sulfate [extracellular space] <=> Hesperetin 7-O-Glucuronide 3-Sulfate [periplasm]. Hesperetin 7-O-Glucuronide 3-Sulfate diffusion extracellular to periplasm, no gene assigned.
- H+ [periplasm] + Hesperetin 7-O-Glucuronide 3-Sulfate [periplasm] => H+ [cytosol] + Hesperetin 7-O-Glucuronide 3-Sulfate [cytosol]. Glucuronate transport in via proton symport Hesperetin 7-O-Glucuronide 3-Sulfate, periplasmatic, no gene assigned.
- Hesperetin 7-O-Glucuronide (Aglycone Of Hesperidin) [extracellular space] <=> Hesperetin 7-O-Glucuronide (Aglycone Of Hesperidin) [periplasm]. Hesperetin 7-O-Glucuronide (Aglycone Of Hesperidin) diffusion extracellular to periplasm, no gene assigned.
- H+ [periplasm] + Hesperetin 7-O-Glucuronide (Aglycone Of Hesperidin) [periplasm] => H+ [cytosol] + Hesperetin 7-O-Glucuronide (Aglycone Of Hesperidin) [cytosol]. Glucuronate transport in via proton symport Hesperetin 7-O-Glucuronide (Aglycone Of Hesperidin), periplasmatic, no gene assigned.
- Hesperetin 7-O-Glucuronide (Aglycone Of Hesperidin) [cytosol] => Hesperetin 7-O-Glucuronide (Aglycone Of Hesperidin) [periplasm]. beta-glucuronidase reaction product export Hesperetin 7-O-Glucuronide (Aglycone Of Hesperidin), periplasmatic, no gene assigned.
- Hesperetin 7-O-Sulfate [cytosol] => Hesperetin 7-O-Sulfate [periplasm]. beta-glucuronidase reaction product export Hesperetin 7-O-Sulfate, periplasmatic, no gene assigned.
- Hesperetin 7-O-Sulfate [extracellular space] <=> Hesperetin 7-O-Sulfate [periplasm]. Hesperetin 7-O-Sulfate diffusion extracellular to periplasm, no gene assigned.
- Hesperetin [cytosol] => Hesperetin [periplasm]. beta-glucuronidase reaction product export Hesperetin, periplasmatic, no gene assigned.
- Hesperetin [extracellular space] <=> Hesperetin [periplasm]. Hesperetin diffusion extracellular to periplasm, no gene assigned.
- Hypoxanthine [extracellular space] <=> Hypoxanthine [periplasm]. Hypoxanthine diffusion extracellular to periplasm, no gene assigned.
- Hypoxanthine [periplasm] => Hypoxanthine [cytosol]. Hypoxanthine transport irreversible, periplasmatic, no gene assigned.
- H+ [extracellular space] <=> H+ [periplasm]. proton diffusion extracellular to periplasm, no gene assigned.
- ibuprofen acyl glucuronide [extracellular space] <=> ibuprofen acyl glucuronide [periplasm]. ibuprofen acyl glucuronide diffusion extracellular to periplasm, no gene assigned.
- H+ [periplasm] + ibuprofen acyl glucuronide [periplasm] => H+ [cytosol] + ibuprofen acyl glucuronide [cytosol]. Glucuronate transport in via proton symport ibuprofen acyl glucuronide, periplasmatic, no gene assigned.
- ibuprofen-S [cytosol] => ibuprofen-S [periplasm]. beta-glucuronidase reaction product export ibuprofen-S, periplasmatic, no gene assigned.
- ibuprofen-S [extracellular space] <=> ibuprofen-S [periplasm]. ibuprofen-S diffusion extracellular to periplasm, no gene assigned.
- L-Idonate [extracellular space] <=> L-Idonate [periplasm]. L-Idonate diffusion extracellular to periplasm, no gene assigned.
- H+ [periplasm] + L-Idonate [periplasm] <=> H+ [cytosol] + L-Idonate [cytosol]. L-idonate transport via proton symport, reversible, periplasmatic (EC 3.6.3), no gene assigned.
- L-isoleucine [extracellular space] <=> L-isoleucine [periplasm]. L-isoleucine diffusion extracellular to periplasm, no gene assigned.
- ATP [cytosol] + H2O [cytosol] + L-isoleucine [periplasm] => ADP [cytosol] + H+ [cytosol] + L-isoleucine [cytosol] + phosphate [cytosol]. L-isoleucine transport via ABC system, periplasmatic, no gene assigned.
- H+ [periplasm] + L-isoleucine [periplasm] <=> H+ [cytosol] + L-isoleucine [cytosol]. L-isoleucine reversible transport via proton symport, periplasmatic, no gene assigned.
- Indomethacin Glucuronide [extracellular space] <=> Indomethacin Glucuronide [periplasm]. Indomethacin Glucuronide diffusion extracellular to periplasm, no gene assigned.
- H+ [periplasm] + Indomethacin Glucuronide [periplasm] => H+ [cytosol] + Indomethacin Glucuronide [cytosol]. Glucuronate transport in via proton symport Indomethacin Glucuronide, periplasmatic, no gene assigned.
- Indomethacin [cytosol] => Indomethacin [periplasm]. beta-glucuronidase reaction product export Indomethacin, periplasmatic, no gene assigned.
- Indomethacin [extracellular space] <=> Indomethacin [periplasm]. Indomethacin diffusion extracellular to periplasm, no gene assigned.
- indole-3-acetate [extracellular space] <=> indole-3-acetate [periplasm]. indole-3-acetate diffusion extracellular to periplasm, no gene assigned.
- H+ [periplasm] + indole-3-acetate [periplasm] <=> H+ [cytosol] + indole-3-acetate [cytosol]. Indole-3-acetate transport in via proton symport reversible, periplasmatic, no gene assigned.
- Indole [extracellular space] <=> Indole [periplasm]. Indole diffusion extracellular to periplasm, no gene assigned.
- H+ [periplasm] + Indole [periplasm] <=> H+ [cytosol] + Indole [cytosol]. Indole transport via proton symport, reversible, periplasmatic, no gene assigned.
- Inosine [extracellular space] <=> Inosine [periplasm]. Inosine diffusion extracellular to periplasm, no gene assigned.
- H+ [periplasm] + Inosine [periplasm] <=> H+ [cytosol] + Inosine [cytosol]. Inosine Transport in via Proton Symport, Reversible, periplasmatic, no gene assigned.
- Indanyl Glucuronide M1 [extracellular space] <=> Indanyl Glucuronide M1 [periplasm]. Indanyl Glucuronide M1 diffusion extracellular to periplasm, no gene assigned.
- H+ [periplasm] + Indanyl Glucuronide M1 [periplasm] => H+ [cytosol] + Indanyl Glucuronide M1 [cytosol]. Glucuronate transport in via proton symport Indanyl Glucuronide M1, periplasmatic, no gene assigned.
- Indinavir [cytosol] => Indinavir [periplasm]. beta-glucuronidase reaction product export Indinavir, periplasmatic, no gene assigned.
- Indinavir [extracellular space] <=> Indinavir [periplasm]. Indinavir diffusion extracellular to periplasm, no gene assigned.
- Isethionic acid [extracellular space] <=> Isethionic acid [periplasm]. Isethionic acid diffusion extracellular to periplasm, no gene assigned.
- ATP [cytosol] + H2O [cytosol] + Isethionic acid [periplasm] => ADP [cytosol] + H+ [cytosol] + Isethionic acid [cytosol] + phosphate [cytosol]. isethionate transport via ABC system, periplasmatic, no gene assigned.
- Isoniazid [extracellular space] <=> Isoniazid [periplasm]. Isoniazid diffusion extracellular to periplasm, no gene assigned.
- Isoniazid [periplasm] <=> Isoniazid [cytosol]. Isoniazid permease, periplasmatic, no gene assigned.
- Isosorbide 5-Mononitrate 2-Beta-D-Glucuronide [extracellular space] <=> Isosorbide 5-Mononitrate 2-Beta-D-Glucuronide [periplasm]. Isosorbide 5-Mononitrate 2-Beta-D-Glucuronide diffusion extracellular to periplasm, no gene assigned.
- H+ [periplasm] + Isosorbide 5-Mononitrate 2-Beta-D-Glucuronide [periplasm] => H+ [cytosol] + Isosorbide 5-Mononitrate 2-Beta-D-Glucuronide [cytosol]. Glucuronate transport in via proton symport Isosorbide 5-Mononitrate 2-Beta-D-Glucuronide, periplasmatic, no gene assigned.
- Isosorbide 5-Mononitrate [cytosol] => Isosorbide 5-Mononitrate [periplasm]. beta-glucuronidase reaction product export Isosorbide 5-Mononitrate, periplasmatic, no gene assigned.
- Isosorbide 5-Mononitrate [extracellular space] <=> Isosorbide 5-Mononitrate [periplasm]. Isosorbide 5-Mononitrate  diffusion extracellular to periplasm, no gene assigned.
- Ketoprofen Glucuronide [extracellular space] <=> Ketoprofen Glucuronide [periplasm]. Ketoprofen Glucuronide diffusion extracellular to periplasm, no gene assigned.
- H+ [periplasm] + Ketoprofen Glucuronide [periplasm] => H+ [cytosol] + Ketoprofen Glucuronide [cytosol]. Glucuronate transport in via proton symport Ketoprofen Glucuronide, periplasmatic, no gene assigned.
- Ketoprofen (2-(3-Benzoylphenyl)Propionic Acid) [cytosol] => Ketoprofen (2-(3-Benzoylphenyl)Propionic Acid) [periplasm]. beta-glucuronidase reaction product export Ketoprofen (2-(3-Benzoylphenyl)Propionic Acid), periplasmatic, no gene assigned.
- Ketoprofen (2-(3-Benzoylphenyl)Propionic Acid) [extracellular space] <=> Ketoprofen (2-(3-Benzoylphenyl)Propionic Acid) [periplasm]. Ketoprofen (2-(3-Benzoylphenyl)Propionic Acid) diffusion extracellular to periplasm, no gene assigned.
- potassium [extracellular space] <=> potassium [periplasm]. potassium diffusion extracellular to periplasm, no gene assigned.
- potassium [periplasm] <=> potassium [cytosol]. potassium transport via uniport reversible (facilitated diffusion), periplasmatic, no gene assigned.
- H+ [periplasm] + potassium [cytosol] => H+ [cytosol] + potassium [periplasm]. potassium proton antiporter irreversible, periplasmatic, no gene assigned.
- Lactulose [extracellular space] <=> Lactulose [periplasm]. Lactulose diffusion extracellular to periplasm, no gene assigned.
- H+ [periplasm] + Lactulose [periplasm] <=> H+ [cytosol] + Lactulose [cytosol]. Lactulose transport via proton symport, periplasmatic, no gene assigned.
- D-lactate [extracellular space] <=> D-lactate [periplasm]. D-lactate diffusion extracellular to periplasm, no gene assigned.
- H+ [periplasm] + D-lactate [periplasm] <=> H+ [cytosol] + D-lactate [cytosol]. D-Lactate Transport via Proton Symport, periplasmatic, no gene assigned.
- L-lactate [extracellular space] <=> L-lactate [periplasm]. L-lactate diffusion extracellular to periplasm, no gene assigned.
- H+ [periplasm] + L-lactate [periplasm] <=> H+ [cytosol] + L-lactate [cytosol]. L-Lactate Reversible Transport via Proton Symport, periplasmatic, no gene assigned.
- Lactose [extracellular space] <=> Lactose [periplasm]. Lactose diffusion extracellular to periplasm, no gene assigned.
- ATP [cytosol] + H2O [cytosol] + Lactose [periplasm] => ADP [cytosol] + H+ [cytosol] + Lactose [cytosol] + phosphate [cytosol]. lactose transport via ABC system (import), periplasmatic, no gene assigned.
- H+ [periplasm] + Lactose [periplasm] <=> H+ [cytosol] + Lactose [cytosol]. Lactose transport via proton symport, periplasmatic, no gene assigned.
- L-cysteate(1-) [extracellular space] <=> L-cysteate(1-) [periplasm]. L-cysteate(1-) diffusion extracellular to periplasm, no gene assigned.
- L-cysteate(1-) [periplasm] + ATP [cytosol] + H2O [cytosol] => L-cysteate(1-) [cytosol] + ADP [cytosol] + H+ [cytosol] + phosphate [cytosol]. L-cysteate transport via ABC system, periplasmatic, no gene assigned.
- L-leucine [extracellular space] <=> L-leucine [periplasm]. L-leucine diffusion extracellular to periplasm, no gene assigned.
- ATP [cytosol] + H2O [cytosol] + L-leucine [periplasm] => ADP [cytosol] + H+ [cytosol] + L-leucine [cytosol] + phosphate [cytosol]. L-leucine transport via ABC system, periplasmatic, no gene assigned.
- H+ [periplasm] + L-leucine [periplasm] <=> H+ [cytosol] + L-leucine [cytosol]. L-leucine reversible transport via proton symport, periplasmatic, no gene assigned.
- Losartan-E3174/ losartan-M6 [cytosol] => Losartan-E3174/ losartan-M6 [periplasm]. beta-glucuronidase reaction product export Losartan-E3174/ losartan-M6, periplasmatic, no gene assigned.
- Losartan-E3174/ losartan-M6 [extracellular space] <=> Losartan-E3174/ losartan-M6 [periplasm]. Losartan-E3174/ losartan-M6 diffusion extracellular to periplasm, no gene assigned.
- Losartan-N1-glucuronide [extracellular space] <=> Losartan-N1-glucuronide [periplasm]. Losartan-N1-glucuronide diffusion extracellular to periplasm, no gene assigned.
- H+ [periplasm] + Losartan-N1-glucuronide [periplasm] => H+ [cytosol] + Losartan-N1-glucuronide [cytosol]. Glucuronate transport in via proton symport Losartan-N1-glucuronide, periplasmatic, no gene assigned.
- Losartan-M4 (glucuronide derivative) [extracellular space] <=> Losartan-M4 (glucuronide derivative) [periplasm]. Losartan-M4 (glucuronide derivative) diffusion extracellular to periplasm, no gene assigned.
- H+ [periplasm] + Losartan-M4 (glucuronide derivative) [periplasm] => H+ [cytosol] + Losartan-M4 (glucuronide derivative) [cytosol]. Glucuronate transport in via proton symport Losartan-M4 (glucuronide derivative), periplasmatic, no gene assigned.
- Losartan-N2-glucuronide / Losartan-M7 [extracellular space] <=> Losartan-N2-glucuronide / Losartan-M7 [periplasm]. Losartan-N2-glucuronide / Losartan-M7 diffusion extracellular to periplasm, no gene assigned.
- H+ [periplasm] + Losartan-N2-glucuronide / Losartan-M7 [periplasm] => H+ [cytosol] + Losartan-N2-glucuronide / Losartan-M7 [cytosol]. Glucuronate transport in via proton symport Losartan-N2-glucuronide / Losartan-M7, periplasmatic, no gene assigned.
- Losartan [cytosol] => Losartan [periplasm]. beta-glucuronidase reaction product export Losartan, periplasmatic, no gene assigned.
- Losartan [extracellular space] <=> Losartan [periplasm]. Losartan diffusion extracellular to periplasm, no gene assigned.
- Glycodeoxycholic Acid [extracellular space] <=> Glycodeoxycholic Acid [periplasm]. Glycodeoxycholic Acid diffusion extracellular to periplasm, no gene assigned.
- Maltohexaose [extracellular space] <=> Maltohexaose [periplasm]. Maltohexaose diffusion extracellular to periplasm, no gene assigned.
- ATP [cytosol] + H2O [cytosol] + Maltohexaose [periplasm] => ADP [cytosol] + H+ [cytosol] + Maltohexaose [cytosol] + phosphate [cytosol]. maltohexaose transport via ABC system, periplasmatic, no gene assigned.
- maltotriose [extracellular space] <=> maltotriose [periplasm]. maltotriose diffusion extracellular to periplasm, no gene assigned.
- ATP [cytosol] + H2O [cytosol] + maltotriose [periplasm] => ADP [cytosol] + H+ [cytosol] + maltotriose [cytosol] + phosphate [cytosol]. Maltotriose transport via ABC system, periplasmatic (EC 3.6.3), no gene assigned.
- Maltose [extracellular space] <=> Maltose [periplasm]. Maltose diffusion extracellular to periplasm, no gene assigned.
- ATP [cytosol] + H2O [cytosol] + Maltose [periplasm] => ADP [cytosol] + H+ [cytosol] + Maltose [cytosol] + phosphate [cytosol]. maltose transport via ABC system, periplasmatic (EC 3.6.3.19), no gene assigned.
- Maltose [periplasm] + Phosphoenolpyruvate [cytosol] => Maltose 6-phosphate [cytosol] + Pyruvate [cytosol]. maltose transport via PEP:Pyr PTS, periplasmatic, no gene assigned.
- L-malate [extracellular space] <=> L-malate [periplasm]. (S)-malate(2-) diffusion extracellular to periplasm, no gene assigned.
- 2 H+ [periplasm] + L-malate [periplasm] => 2 H+ [cytosol] + L-malate [cytosol]. Malate transport via proton symport (2 H), periplasmatic, no gene assigned.
- H+ [periplasm] + L-malate [periplasm] <=> H+ [cytosol] + L-malate [cytosol]. L-malate reversible transport via proton symport, periplasmatic, no gene assigned.
- D-Mannose 6-phosphate [extracellular space] <=> D-Mannose 6-phosphate [periplasm]. D-Mannose 6-phosphate diffusion extracellular to periplasm, no gene assigned.
- D-Mannose 6-phosphate [periplasm] + 2 phosphate [cytosol] => D-Mannose 6-phosphate [cytosol] + 2 phosphate [periplasm]. Mannose-6-phosphate transport via phosphate antiport, periplasmatic, no gene assigned.
- mannotriose (beta-1,4) [extracellular space] <=> mannotriose (beta-1,4) [periplasm]. mannotriose (beta-1,4) diffusion extracellular to periplasm, no gene assigned.
- ATP [cytosol] + H2O [cytosol] + mannotriose (beta-1,4) [periplasm] => ADP [cytosol] + H+ [cytosol] + mannotriose (beta-1,4) [cytosol] + phosphate [cytosol]. mannotriose transport via ABC transporter, periplasmatic, no gene assigned.
- D-Mannose [extracellular space] <=> D-Mannose [periplasm]. D-Mannose diffusion extracellular to periplasm, no gene assigned.
- ATP [cytosol] + H2O [cytosol] + D-Mannose [periplasm] => ADP [cytosol] + H+ [cytosol] + D-Mannose [cytosol] + phosphate [cytosol]. mannose transport via ABC transporter, periplasmatic, no gene assigned.
- D-Mannose [periplasm] + Phosphoenolpyruvate [cytosol] => D-Mannose 6-phosphate [cytosol] + Pyruvate [cytosol]. D-mannose transport via PEP:Pyr PTS, periplasmatic, no gene assigned.
- Midazolam-Glucuronide [extracellular space] <=> Midazolam-Glucuronide [periplasm]. Midazolam-Glucuronide diffusion extracellular to periplasm, no gene assigned.
- H+ [periplasm] + Midazolam-Glucuronide [periplasm] => H+ [cytosol] + Midazolam-Glucuronide [cytosol]. Glucuronate transport in via proton symport Midazolam-glucuronide, periplasmatic, no gene assigned.
- Midazolam Glucuronide [extracellular space] <=> Midazolam Glucuronide [periplasm]. Midazolam Glucuronide diffusion extracellular to periplasm, no gene assigned.
- H+ [periplasm] + Midazolam Glucuronide [periplasm] => H+ [cytosol] + Midazolam Glucuronide [cytosol]. Glucuronate transport in via proton symport Midazolam Glucuronide, periplasmatic, no gene assigned.
- Midazolam [cytosol] => Midazolam [periplasm]. beta-glucuronidase reaction product export Midazolam, periplasmatic, no gene assigned.
- Midazolam [extracellular space] <=> Midazolam [periplasm]. Midazolam diffusion extracellular to periplasm, no gene assigned.
- Melibiose [extracellular space] <=> Melibiose [periplasm]. Melibiose diffusion extracellular to periplasm, no gene assigned.
- H+ [periplasm] + Melibiose [periplasm] <=> H+ [cytosol] + Melibiose [cytosol]. Melibiose transport in via symport, reversible, periplasmatic, no gene assigned.
- methanol [extracellular space] <=> methanol [periplasm]. methanol diffusion extracellular to periplasm, no gene assigned.
- methanol [periplasm] <=> methanol [cytosol]. Methanol Diffusion, periplasmatic, no gene assigned.
- L-methionyl-L-alanine [extracellular space] <=> L-methionyl-L-alanine [periplasm]. L-methionyl-L-alanine diffusion extracellular to periplasm, no gene assigned.
- ATP [cytosol] + H2O [cytosol] + L-methionyl-L-alanine [periplasm] => ADP [cytosol] + H+ [cytosol] + L-methionyl-L-alanine [cytosol] + phosphate [cytosol]. L-methionyl-L-alanine transport via ABC system, periplasmatic, no gene assigned.
- L-methionine-R-sulfoxide [extracellular space] <=> L-methionine-R-sulfoxide [periplasm]. L-methionine-R-sulfoxide diffusion extracellular to periplasm, no gene assigned.
- ATP [cytosol] + H2O [cytosol] + L-methionine-R-sulfoxide [periplasm] => ADP [cytosol] + H+ [cytosol] + L-methionine-R-sulfoxide [cytosol] + phosphate [cytosol]. L-methionine R-oxide transport via ABC system, periplasmatic, no gene assigned.
- L-Methionine Sulfoxide [extracellular space] <=> L-Methionine Sulfoxide [periplasm]. L-Methionine Sulfoxide diffusion extracellular to periplasm, no gene assigned.
- ATP [cytosol] + H2O [cytosol] + L-Methionine Sulfoxide [periplasm] => ADP [cytosol] + H+ [cytosol] + L-Methionine Sulfoxide [cytosol] + phosphate [cytosol]. L-methionine S-oxide transport via ABC system, periplasmatic, no gene assigned.
- D-Methionine [extracellular space] <=> D-Methionine [periplasm]. D-Methionine diffusion extracellular to periplasm, no gene assigned.
- ATP [cytosol] + H2O [cytosol] + D-Methionine [periplasm] => ADP [cytosol] + H+ [cytosol] + D-Methionine [cytosol] + phosphate [cytosol]. D-methionine transport via ABC system, periplasmatic, no gene assigned.
- L-methionine [extracellular space] <=> L-methionine [periplasm]. L-methionine diffusion extracellular to periplasm, no gene assigned.
- ATP [cytosol] + H2O [cytosol] + L-methionine [periplasm] => ADP [cytosol] + H+ [cytosol] + L-methionine [cytosol] + phosphate [cytosol]. L-methionine transport via ABC system, periplasmatic, no gene assigned.
- magnesium [extracellular space] <=> magnesium [periplasm]. magnesium diffusion extracellular to periplasm, no gene assigned.
- ATP [cytosol] + H2O [cytosol] + magnesium [periplasm] => ADP [cytosol] + H+ [cytosol] + magnesium [cytosol] + phosphate [cytosol]. magnesium transport via ABC system, periplasmatic, no gene assigned.
- magnesium [cytosol] <=> magnesium [periplasm]. magnesium transport in/out via permease (no H+), periplasmatic, no gene assigned.
- Misonidazole Glucuronide [extracellular space] <=> Misonidazole Glucuronide [periplasm]. Misonidazole Glucuronide diffusion extracellular to periplasm, no gene assigned.
- H+ [periplasm] + Misonidazole Glucuronide [periplasm] => H+ [cytosol] + Misonidazole Glucuronide [cytosol]. Glucuronate transport in via proton symport Misonidazole Glucuronide, periplasmatic, no gene assigned.
- Misonidazole [cytosol] => Misonidazole [periplasm]. beta-glucuronidase reaction product export Misonidazole, periplasmatic, no gene assigned.
- Misonidazole [extracellular space] <=> Misonidazole [periplasm]. Misonidazole diffusion extracellular to periplasm, no gene assigned.
- Menaquinone 8 [cytosol] <=> Menaquinone 8 [periplasm]. Menaquinone Secretion/ Uptake (Menaquinone 8), periplasmatic, no gene assigned.
- Menaquinone 8 [extracellular space] <=> Menaquinone 8 [periplasm]. Menaquinone 8 diffusion extracellular to periplasm, no gene assigned.